KBase model GCF_001263175.1: Ubiquinone and other terpenoid-quinone biosynthesis
Organism: Vulgatibacter incomptus
14 reactions and 6 genes.
The model file names no subsystems; reactions are grouped by the subsystem or pathway that their identifiers have in BiGG, VMH, KEGG or MetaCyc, so a group may be only a fragment of its pathway.

1. rxn03397_c0, EC 2.1.1.201
   S-Adenosyl-L-methionine + 2-Octaprenyl-6-methoxy-1,4-benzoquinone => S-Adenosyl-homocysteine + H+ + 2-Octaprenyl-3-methyl-6-methoxy-1,4-benzoquinone  (cytosol)
   Genes: AKJ08_RS02670
   KEGG R04990

2. 2-Octaprenyl-3-methyl-6-methoxy-1,4-benzoquinone ,NADPH2:oxygen oxidoreductase (rxn04139_c0), EC 1.14.13.-
   NADPH + O2 + H+ + 2-Octaprenyl-3-methyl-6-methoxy-1,4-benzoquinone => H2O + NADP + 2-Octaprenyl-3-methyl-5-hydroxy-6-methoxy-1,4-benzoquinone  (cytosol)
   KEGG R06146

3. 3-demethylubiquinone-9 3-o-methyltransferase (rxn11946_c0), EC 2.1.1.64
   S-Adenosyl-L-methionine + 2-Octaprenyl-3-methyl-5-hydroxy-6-methoxy-1,4-benzoquinone => S-Adenosyl-homocysteine + H+ + Ubiquinone-8  (cytosol)
   KEGG R05614

4. L-Tyrosine:2-oxoglutarate aminotransferase (rxn00527_c0), EC 2.6.1.1, 2.6.1.5, 2.6.1.57
   2-Oxoglutarate + L-Tyrosine <=> L-Glutamate + p-hydroxyphenylpyruvate  (cytosol)
   Genes: (AKJ08_RS15280 and AKJ08_RS04295) or AKJ08_RS09405
   KEGG R00734

5. 4-Hydroxyphenylpyruvate:oxygen oxidoreductase (hydroxylating,decarboxylating) (rxn01827_c0), EC 1.13.11.27
   O2 + p-hydroxyphenylpyruvate <=> CO2 + Homogentisate  (cytosol)
   Genes: AKJ08_RS16860
   KEGG R02521

6. rxn04674 (rxn04674_c0), EC 2.1.1.163
   S-Adenosyl-L-methionine + Demethylphylloquinone => S-Adenosyl-homocysteine + H+ + Vitamin K1  (cytosol)
   Genes: AKJ08_RS02670
   KEGG R06859

7. (1R,6R)-6-hydroxy-2-succinylcyclohexa-2,4-diene-1-carboxylate hydrolyase (2-succinylbenzoate-forming) (rxn02832_c0), EC 4.2.1.113
   SHCHC => H2O + Succinylbenzoate  (cytosol)
   KEGG R04031

8. O-Succinylbenzoate:CoA ligase (AMP-forming) (rxn02831_c0), EC 6.2.1.26
   ATP + CoA + Succinylbenzoate => PPi + AMP + H+ + Succinylbenzoyl-CoA  (cytosol)
   KEGG R04030

9. O-Succinylbenzoyl-CoA 1,4-dihydroxy-2-naphthoate-lyase (rxn02898_c0), EC 4.1.3.36
   Succinylbenzoyl-CoA => CoA + 1-4-Dihydroxy-2-naphthoate  (cytosol)
   KEGG R04150

10. all-trans-octaprenyl-diphosphate:4-hydroxybenzoate 3-octaprenyltransferase (rxn03893_c0), EC 2.5.1.-, 2.5.1.39
   4-Hydroxybenzoate + Farnesylfarnesylgeraniol => PPi + H+ + 3-Octaprenyl-4-hydroxybenzoate  (cytosol)
   KEGG R05615

11. 3-octaprenyl-4-hydroxybenzoate carboxy-lyase (rxn03393_c0), EC 4.1.1.-
   H+ + 3-Octaprenyl-4-hydroxybenzoate => CO2 + 2-Octaprenylphenol  (cytosol)
   KEGG R04986

12. rxn03394 (rxn03394_c0), EC 1.14.13.-
   NADPH + O2 + H+ + 2-Octaprenylphenol => H2O + NADP + 2-Octaprenyl-6-hydroxyphenol  (cytosol)
   Genes: AKJ08_RS13000
   KEGG R04987

13. S-adenosyl-L-methionine:3-(all-trans-octaprenyl)benzene-1,2-diol 2-O-methyltransferase (rxn03395_c0), EC 2.1.1.222
   S-Adenosyl-L-methionine + 2-Octaprenyl-6-hydroxyphenol => S-Adenosyl-homocysteine + H+ + 2-Octaprenyl-6-methoxyphenol  (cytosol)
   KEGG R04988

14. Chorismate hydroxymutase (rxn01258_c0), EC 5.4.4.2, 5.4.99.6
   Chorismate => Isochorismate  (cytosol)
   KEGG R01717